Transport in Pseudocoprococcus catus GD/7
Subsystem of Coprococcus_catus_GD/7_SEED_model (LuisSoares/MMinte), a genome-scale metabolic model of Pseudocoprococcus catus GD/7. It holds 106 reactions and 111 genes.
The model file names no subsystems; reactions are grouped by the subsystem or pathway that their identifiers have in BiGG, VMH, KEGG or MetaCyc, so a group may be only a fragment of its pathway.

1. nitrite transport in via proton symport reversible
   H+ [extracellular_0] + Nitrite [extracellular_0] <-> H+ [cytosol_0] + Nitrite [cytosol_0]
   Genes: RefSeq.717962.3.FP929038.CDS.3005415.3006014.fwd

2. L-methionine R-oxide transport via ABC system
   H2O [cytosol_0] + ATP [cytosol_0] + L-methionine R-oxide [extracellular_0] -> ADP [cytosol_0] + Phosphate [cytosol_0] + H+ [cytosol_0] + L-methionine R-oxide [cytosol_0]
   Genes: (fig|717962.3.peg.2415 or fig|717962.3.peg.585) and (fig|717962.3.peg.2416 or fig|717962.3.peg.584) and unknown gene

3. Lead (Pb+2) ABC transporter
   H2O [cytosol_0] + ATP [cytosol_0] + Pb [cytosol_0] -> ADP [cytosol_0] + Phosphate [cytosol_0] + H+ [cytosol_0] + Pb [extracellular_0]
   Genes: fig|717962.3.peg.2139 or fig|717962.3.peg.38 or fig|717962.3.peg.3093 or fig|717962.3.peg.452 or fig|717962.3.peg.81

4. glycine transport in/out via proton symport, EC 2.A.3.1.-
   Glycine [extracellular_0] + H+ [extracellular_0] <-> Glycine [cytosol_0] + H+ [cytosol_0]
   Genes: RefSeq.717962.3.FP929038.CDS.436565.438100.fwd

5. arsenobetaine transport in via proton symport
   H+ [extracellular_0] + ARSENOBETAINE [extracellular_0] <-> H+ [cytosol_0] + ARSENOBETAINE [cytosol_0]
   Genes: fig|717962.3.peg.226

6. oligopeptide transporting ATPase, EC 3.6.3.23, 3.A.1.5.-
   H2O [cytosol_0] + ATP [cytosol_0] + L-alanylglycine [extracellular_0] -> ADP [cytosol_0] + Phosphate [cytosol_0] + H+ [cytosol_0] + L-alanylglycine [cytosol_0]
   Genes: (fig|717962.3.peg.2317 or fig|717962.3.peg.2638 or fig|717962.3.peg.2707 or fig|717962.3.peg.2308 or fig|717962.3.peg.2742 or fig|717962.3.peg.174 or fig|717962.3.peg.159 or fig|717962.3.peg.901) or (fig|717962.3.peg.2705 or fig|717962.3.peg.2636) or (fig|717962.3.peg.2741 or fig|717962.3.peg.2309 or fig|717962.3.peg.2706 or fig|717962.3.peg.2637 or fig|717962.3.peg.2318 or fig|717962.3.peg.1434 or fig|717962.3.peg.900 or fig|717962.3.peg.173 or fig|717962.3.peg.158) or (fig|717962.3.peg.169 or fig|717962.3.peg.1431) or (fig|717962.3.peg.2708 or fig|717962.3.peg.2634 or fig|717962.3.peg.2319 or fig|717962.3.peg.899)

7. Dipeptide transport via ABC system (ala-thr), EC 3.A.1.5.-
   H2O [cytosol_0] + ATP [cytosol_0] + ala-L-Thr-L [extracellular_0] -> ADP [cytosol_0] + Phosphate [cytosol_0] + H+ [cytosol_0] + ala-L-Thr-L [cytosol_0]
   Genes: (fig|717962.3.peg.2317 or fig|717962.3.peg.2638 or fig|717962.3.peg.2707 or fig|717962.3.peg.2308 or fig|717962.3.peg.2742 or fig|717962.3.peg.174 or fig|717962.3.peg.159 or fig|717962.3.peg.901) or (fig|717962.3.peg.2705 or fig|717962.3.peg.2636) or (fig|717962.3.peg.2741 or fig|717962.3.peg.2309 or fig|717962.3.peg.2706 or fig|717962.3.peg.2637 or fig|717962.3.peg.2318 or fig|717962.3.peg.1434 or fig|717962.3.peg.900 or fig|717962.3.peg.173 or fig|717962.3.peg.158) or (fig|717962.3.peg.169 or fig|717962.3.peg.1431) or (fig|717962.3.peg.2708 or fig|717962.3.peg.2634 or fig|717962.3.peg.2319 or fig|717962.3.peg.899)

8. Dipeptide transport via ABC system (ala-glu), EC 3.A.1.5.-
   H2O [cytosol_0] + ATP [cytosol_0] + ala-L-glu-L [extracellular_0] -> ADP [cytosol_0] + Phosphate [cytosol_0] + H+ [cytosol_0] + ala-L-glu-L [cytosol_0]
   Genes: (fig|717962.3.peg.2317 or fig|717962.3.peg.2638 or fig|717962.3.peg.2707 or fig|717962.3.peg.2308 or fig|717962.3.peg.2742 or fig|717962.3.peg.174 or fig|717962.3.peg.159 or fig|717962.3.peg.901) or (fig|717962.3.peg.2705 or fig|717962.3.peg.2636) or (fig|717962.3.peg.2741 or fig|717962.3.peg.2309 or fig|717962.3.peg.2706 or fig|717962.3.peg.2637 or fig|717962.3.peg.2318 or fig|717962.3.peg.1434 or fig|717962.3.peg.900 or fig|717962.3.peg.173 or fig|717962.3.peg.158) or (fig|717962.3.peg.169 or fig|717962.3.peg.1431) or (fig|717962.3.peg.2708 or fig|717962.3.peg.2634 or fig|717962.3.peg.2319 or fig|717962.3.peg.899)

9. salicin transport via PEP:Pyr PTS
   Phosphoenolpyruvate [cytosol_0] + Salicin [extracellular_0] <-> Pyruvate [cytosol_0] + Salicin-6P [cytosol_0]
   Genes: unknown genes and fig|717962.3.peg.1176 and unknown genes

10. D-glucosamine transport via PEP:Pyr PTS
   Phosphoenolpyruvate [cytosol_0] + GLUM [extracellular_0] <-> Pyruvate [cytosol_0] + D-Glucosamine phosphate [cytosol_0]
   Genes: unknown gene and fig|717962.3.peg.1176

11. D-fructose transport via PEP:Pyr PTS
   Phosphoenolpyruvate [cytosol_0] + D-Fructose [extracellular_0] <-> Pyruvate [cytosol_0] + D-fructose-1-phosphate [cytosol_0]
   Genes: unknown gene and fig|717962.3.peg.1176 and fig|717962.3.peg.1173 and fig|717962.3.peg.1173 and fig|717962.3.peg.1173

12. mannitol transport via PEP:Pyr PTS
   Phosphoenolpyruvate [cytosol_0] + D-Mannitol [extracellular_0] <-> Pyruvate [cytosol_0] + D-mannitol-1-phosphate [cytosol_0]
   Genes: unknown genes and fig|717962.3.peg.1176 and fig|717962.3.peg.1294 and fig|717962.3.peg.1294

13. maltose transport via PEP:Pyr PTS
   Phosphoenolpyruvate [cytosol_0] + Maltose [extracellular_0] <-> Pyruvate [cytosol_0] + maltose-6-phosphate [cytosol_0]
   Genes: unknown gene and fig|717962.3.peg.1176 and unknown genes

14. sucrose transport via PEP:Pyr PTS
   Phosphoenolpyruvate [cytosol_0] + Sucrose [extracellular_0] <-> Pyruvate [cytosol_0] + 6-Phosphosucrose [cytosol_0]
   Genes: unknown gene and fig|717962.3.peg.1176 and unknown genes

15. Galactitol transport via PEP:Pyr PTS
   Phosphoenolpyruvate [cytosol_0] + Dulcose [extracellular_0] <-> Pyruvate [cytosol_0] + Galactitol 1-phosphate [cytosol_0]
   Genes: unknown genes and fig|717962.3.peg.1176 and unknown genes

16. N-Acetyl-D-glucosamine transport via PEP:Pyr PTS
   Phosphoenolpyruvate [cytosol_0] + N-Acetyl-D-glucosamine [extracellular_0] <-> Pyruvate [cytosol_0] + N-Acetyl-D-glucosamine 6-phosphate [cytosol_0]
   Genes: unknown genes and fig|717962.3.peg.1176 and unknown gene

17. arbutin transport via PEP:Pyr PTS
   Phosphoenolpyruvate [cytosol_0] + Ursin [extracellular_0] <-> Pyruvate [cytosol_0] + Arbutin-6P [cytosol_0]
   Genes: unknown genes and fig|717962.3.peg.1176 and unknown genes

18. D-sorbitol transport via PEP:Pyr PTS
   Phosphoenolpyruvate [cytosol_0] + Sorbitol [extracellular_0] <-> Pyruvate [cytosol_0] + Sorbitol 6-phosphate [cytosol_0]
   Genes: unknown gene and fig|717962.3.peg.1176 and unknown genes

19. D-mannose transport via PEP:Pyr PTS
   Phosphoenolpyruvate [cytosol_0] + D-Mannose [extracellular_0] <-> Pyruvate [cytosol_0] + D-mannose-6-phosphate [cytosol_0]
   Genes: unknown genes and fig|717962.3.peg.1176 and unknown gene

20. D glucose transport via PEP Pyr PTS
   D-Glucose [extracellular_0] + Phosphoenolpyruvate [cytosol_0] <-> Pyruvate [cytosol_0] + D-glucose-6-phosphate [cytosol_0]
   Genes: (fig|717962.3.peg.454 and fig|717962.3.peg.454 and (fig|717962.3.peg.2484 or fig|717962.3.peg.454)) or (unknown gene and fig|717962.3.peg.454 and fig|717962.3.peg.454 and fig|717962.3.peg.1176 and (fig|717962.3.peg.2484 or fig|717962.3.peg.454))

21. trehalose transport via PEP:Pyr PTS
   Phosphoenolpyruvate [cytosol_0] + TRHL [extracellular_0] <-> Pyruvate [cytosol_0] + Trehalose 6-phosphate [cytosol_0]
   Genes: unknown genes and fig|717962.3.peg.1176 and unknown gene

22. Cadmium translocating P type ATPase, EC 3.6.3.3, 3.6.3.46, 3.A.3.-.-
   H2O [cytosol_0] + ATP [cytosol_0] + Cd2+ [cytosol_0] -> ADP [cytosol_0] + Phosphate [cytosol_0] + H+ [cytosol_0] + Cd2+ [extracellular_0]
   Genes: fig|717962.3.peg.2139 or fig|717962.3.peg.38 or fig|717962.3.peg.3093 or fig|717962.3.peg.452 or fig|717962.3.peg.81

23. Cob(1)alamin transport via ABC system, EC 3.6.3.33
   H2O [cytosol_0] + ATP [cytosol_0] + Cbl [extracellular_0] -> ADP [cytosol_0] + Phosphate [cytosol_0] + H+ [cytosol_0] + Cbl [cytosol_0]
   Genes: unknown gene and fig|717962.3.peg.837 and fig|717962.3.peg.836 and fig|717962.3.peg.835

24. H2Ot5
   H2O [cytosol_0] -> H2O [extracellular_0]
   Genes: unknown gene

25. Naglutamate symport
   L-Glutamate [extracellular_0] + Na+ [extracellular_0] <-> L-Glutamate [cytosol_0] + Na+ [cytosol_0]
   Genes: fig|717962.3.peg.344 or fig|717962.3.peg.2641

26. GLUt2
   L-Glutamate [extracellular_0] + H+ [extracellular_0] <-> L-Glutamate [cytosol_0] + H+ [cytosol_0]
   Genes: fig|717962.3.peg.344 or fig|717962.3.peg.2641

27. nonpolar amino acid transporting ATPase, EC 3.6.3.22
   H2O [cytosol_0] + ATP [cytosol_0] + L-Leucine [extracellular_0] -> ADP [cytosol_0] + Phosphate [cytosol_0] + H+ [cytosol_0] + L-Leucine [cytosol_0]
   Genes: fig|717962.3.peg.1154 or fig|717962.3.peg.1150 or fig|717962.3.peg.1152 or fig|717962.3.peg.1153 or fig|717962.3.peg.1151

28. Branched chain amino acid:H+ symporter (Leucine)
   H+ [extracellular_0] + L-Leucine [extracellular_0] <-> H+ [cytosol_0] + L-Leucine [cytosol_0]
   Genes: fig|717962.3.peg.578

29. chromate transport out via proton antiport, EC 2.A.51.-.-
   H+ [extracellular_0] + chromate [cytosol_0] <-> H+ [cytosol_0] + chromate [extracellular_0]
   Genes: fig|717962.3.peg.2702 or fig|717962.3.peg.2701

30. oligopeptide transporting ATPase, EC 3.6.3.23, 3.A.1.5.-
   H2O [cytosol_0] + ATP [cytosol_0] + Cys-Gly [extracellular_0] -> ADP [cytosol_0] + Phosphate [cytosol_0] + H+ [cytosol_0] + Cys-Gly [cytosol_0]
   Genes: (fig|717962.3.peg.2317 or fig|717962.3.peg.2638 or fig|717962.3.peg.2707 or fig|717962.3.peg.2308 or fig|717962.3.peg.2742 or fig|717962.3.peg.174 or fig|717962.3.peg.159 or fig|717962.3.peg.901) or (fig|717962.3.peg.2705 or fig|717962.3.peg.2636) or (fig|717962.3.peg.2741 or fig|717962.3.peg.2309 or fig|717962.3.peg.2706 or fig|717962.3.peg.2637 or fig|717962.3.peg.2318 or fig|717962.3.peg.1434 or fig|717962.3.peg.900 or fig|717962.3.peg.173 or fig|717962.3.peg.158) or (fig|717962.3.peg.169 or fig|717962.3.peg.1431) or (fig|717962.3.peg.2708 or fig|717962.3.peg.2634 or fig|717962.3.peg.2319 or fig|717962.3.peg.899)

31. transport of (r)-3-hydroxybutanoate [extraorganism-cytosol](passive)
   (R)-3-Hydroxybutanoate [extracellular_0] <-> (R)-3-Hydroxybutanoate [cytosol_0]
   Genes: fig|717962.3.peg.67 or fig|717962.3.peg.55 or fig|717962.3.peg.2601 or fig|717962.3.peg.2955

32. Ammonia transport via diffusion
   NH3 [extracellular_0] <-> NH3 [cytosol_0]
   Genes: fig|717962.3.peg.2779 or RefSeq.717962.3.FP929038.CDS.2951829.2953073.rev

33. iron (II) transport via ABC system
   H2O [cytosol_0] + ATP [cytosol_0] + Fe2+ [extracellular_0] -> ADP [cytosol_0] + Phosphate [cytosol_0] + H+ [cytosol_0] + Fe2+ [cytosol_0]
   Genes: fig|717962.3.peg.3111 or fig|717962.3.peg.2618

34. oligopeptide transporting ATPase, EC 3.6.3.23, 3.A.1.5.-
   H2O [cytosol_0] + ATP [cytosol_0] + Gly-Met [extracellular_0] -> ADP [cytosol_0] + Phosphate [cytosol_0] + H+ [cytosol_0] + Gly-Met [cytosol_0]
   Genes: (fig|717962.3.peg.2317 or fig|717962.3.peg.2638 or fig|717962.3.peg.2707 or fig|717962.3.peg.2308 or fig|717962.3.peg.2742 or fig|717962.3.peg.174 or fig|717962.3.peg.159 or fig|717962.3.peg.901) or (fig|717962.3.peg.2705 or fig|717962.3.peg.2636) or (fig|717962.3.peg.2741 or fig|717962.3.peg.2309 or fig|717962.3.peg.2706 or fig|717962.3.peg.2637 or fig|717962.3.peg.2318 or fig|717962.3.peg.1434 or fig|717962.3.peg.900 or fig|717962.3.peg.173 or fig|717962.3.peg.158) or (fig|717962.3.peg.169 or fig|717962.3.peg.1431) or (fig|717962.3.peg.2708 or fig|717962.3.peg.2634 or fig|717962.3.peg.2319 or fig|717962.3.peg.899)

35. phosphate transporting ATPase, EC 3.6.3.27, 3.A.1.7.-, 7.3.2.1
   H2O [cytosol_0] + ATP [cytosol_0] + Phosphate [extracellular_0] <-> ADP [cytosol_0] + 2 Phosphate [cytosol_0] + H+ [cytosol_0]
   Genes: fig|717962.3.peg.571 and fig|717962.3.peg.569 and fig|717962.3.peg.570 and fig|717962.3.peg.568

36. nonpolar amino acid transporting ATPase, EC 3.6.3.22
   H2O [cytosol_0] + ATP [cytosol_0] + L-Methionine [extracellular_0] -> ADP [cytosol_0] + Phosphate [cytosol_0] + L-Methionine [cytosol_0] + H+ [cytosol_0]
   Genes: (fig|717962.3.peg.2415 or fig|717962.3.peg.585) and (fig|717962.3.peg.2416 or fig|717962.3.peg.584) and unknown gene

37. cytochrome oxidase bo3 (ubiquinol-8: 2.5 protons)
   0.5 O2 [cytosol_0] + 2.5 H+ [cytosol_0] + Ubiquinol-8 [cytosol_0] -> H2O [cytosol_0] + 2.5 H+ [extracellular_0] + Ubiquinone-8 [cytosol_0]
   Genes: unknown gene and (fig|717962.3.peg.721 or fig|717962.3.peg.2800) and unknown genes

38. zinc transport via ABC system, EC 3.A.1.15.-, 7.2.2.s
   H2O [cytosol_0] + ATP [cytosol_0] + Zn2+ [extracellular_0] -> ADP [cytosol_0] + Phosphate [cytosol_0] + Zn2+ [cytosol_0] + H+ [cytosol_0]
   Genes: fig|717962.3.peg.2969 and unknown genes

39. oligopeptide transporting ATPase, EC 3.6.3.23, 3.A.1.5.-
   H2O [cytosol_0] + ATP [cytosol_0] + ala-L-asp-L [extracellular_0] -> ADP [cytosol_0] + Phosphate [cytosol_0] + H+ [cytosol_0] + ala-L-asp-L [cytosol_0]
   Genes: (fig|717962.3.peg.2317 or fig|717962.3.peg.2638 or fig|717962.3.peg.2707 or fig|717962.3.peg.2308 or fig|717962.3.peg.2742 or fig|717962.3.peg.174 or fig|717962.3.peg.159 or fig|717962.3.peg.901) or (fig|717962.3.peg.2705 or fig|717962.3.peg.2636) or (fig|717962.3.peg.2741 or fig|717962.3.peg.2309 or fig|717962.3.peg.2706 or fig|717962.3.peg.2637 or fig|717962.3.peg.2318 or fig|717962.3.peg.1434 or fig|717962.3.peg.900 or fig|717962.3.peg.173 or fig|717962.3.peg.158) or (fig|717962.3.peg.169 or fig|717962.3.peg.1431) or (fig|717962.3.peg.2708 or fig|717962.3.peg.2634 or fig|717962.3.peg.2319 or fig|717962.3.peg.899)

40. NADH dehydrogenase (menaquinone-8 & 2 protons), EC 1.6.5.3
   NADH [cytosol_0] + 3 H+ [cytosol_0] + Menaquinone 8 [cytosol_0] -> NAD [cytosol_0] + 2 H+ [extracellular_0] + Menaquinol 8 [cytosol_0]
   Genes: fig|717962.3.peg.101

41. Branched chain amino acid:H+ symporter (Isoleucine)
   H+ [extracellular_0] + L-Isoleucine [extracellular_0] <-> H+ [cytosol_0] + L-Isoleucine [cytosol_0]
   Genes: fig|717962.3.peg.578

42. NADH dehydrogenase (demethylmenaquinone-8 & 2.8 protons), EC 1.6.5.3
   NADH [cytosol_0] + 3.8 H+ [cytosol_0] + 2-Demethylmenaquinone 8 [cytosol_0] <-> NAD [cytosol_0] + 2.8 H+ [extracellular_0] + 2-Demethylmenaquinol 8 [cytosol_0]
   Genes: fig|717962.3.peg.101

43. ATP phosphohydrolase taurine importing, EC 3.6.3.36, 3.A.1.17.-
   H2O [cytosol_0] + ATP [cytosol_0] + Taurine [extracellular_0] -> ADP [cytosol_0] + Phosphate [cytosol_0] + H+ [cytosol_0] + Taurine [cytosol_0]
   Genes: RefSeq.717962.3.FP929038.CDS.1392712.1393812.rev or RefSeq.717962.3.FP929038.CDS.1375089.1376183.fwd or RefSeq.717962.3.FP929038.CDS.3338253.3339254.rev

44. Gly-Phe ABC transporters, EC 3.A.1.5.-
   H2O [cytosol_0] + ATP [cytosol_0] + Gly-Phe [extracellular_0] -> ADP [cytosol_0] + Phosphate [cytosol_0] + H+ [cytosol_0] + Gly-Phe [cytosol_0]
   Genes: (fig|717962.3.peg.2317 or fig|717962.3.peg.2638 or fig|717962.3.peg.2707 or fig|717962.3.peg.2308 or fig|717962.3.peg.2742 or fig|717962.3.peg.174 or fig|717962.3.peg.159 or fig|717962.3.peg.901) or (fig|717962.3.peg.2705 or fig|717962.3.peg.2636) or (fig|717962.3.peg.2741 or fig|717962.3.peg.2309 or fig|717962.3.peg.2706 or fig|717962.3.peg.2637 or fig|717962.3.peg.2318 or fig|717962.3.peg.1434 or fig|717962.3.peg.900 or fig|717962.3.peg.173 or fig|717962.3.peg.158) or (fig|717962.3.peg.169 or fig|717962.3.peg.1431) or (fig|717962.3.peg.2708 or fig|717962.3.peg.2634 or fig|717962.3.peg.2319 or fig|717962.3.peg.899)

45. Pantothenate sodium symporter
   PAN [extracellular_0] + Na+ [extracellular_0] <-> PAN [cytosol_0] + Na+ [cytosol_0]
   Genes: fig|717962.3.peg.2593

46. D methionine transport via ABC system, EC 7.4.2.j
   H2O [cytosol_0] + ATP [cytosol_0] + D-Methionine [extracellular_0] -> ADP [cytosol_0] + Phosphate [cytosol_0] + H+ [cytosol_0] + D-Methionine [cytosol_0]
   Genes: (fig|717962.3.peg.2415 or fig|717962.3.peg.585) and (fig|717962.3.peg.2416 or fig|717962.3.peg.584) and unknown gene

47. L-alanine transport in via proton symport
   L-Alanine [extracellular_0] + H+ [extracellular_0] <-> L-Alanine [cytosol_0] + H+ [cytosol_0]
   Genes: fig|717962.3.peg.611

48. Gly-Cys ABC transporters, EC 3.A.1.5.-
   H2O [cytosol_0] + ATP [cytosol_0] + Gly-Cys [extracellular_0] -> ADP [cytosol_0] + Phosphate [cytosol_0] + H+ [cytosol_0] + Gly-Cys [cytosol_0]
   Genes: (fig|717962.3.peg.2317 or fig|717962.3.peg.2638 or fig|717962.3.peg.2707 or fig|717962.3.peg.2308 or fig|717962.3.peg.2742 or fig|717962.3.peg.174 or fig|717962.3.peg.159 or fig|717962.3.peg.901) or (fig|717962.3.peg.2705 or fig|717962.3.peg.2636) or (fig|717962.3.peg.2741 or fig|717962.3.peg.2309 or fig|717962.3.peg.2706 or fig|717962.3.peg.2637 or fig|717962.3.peg.2318 or fig|717962.3.peg.1434 or fig|717962.3.peg.900 or fig|717962.3.peg.173 or fig|717962.3.peg.158) or (fig|717962.3.peg.169 or fig|717962.3.peg.1431) or (fig|717962.3.peg.2708 or fig|717962.3.peg.2634 or fig|717962.3.peg.2319 or fig|717962.3.peg.899)

49. Xanthine ion-coupled transport, EC 2.A.40.-.-
   H+ [extracellular_0] + XAN [extracellular_0] <-> H+ [cytosol_0] + XAN [cytosol_0]
   Genes: fig|717962.3.peg.436

50. NADH dehydrogenase (ubiquinone-8 & 3.5 protons), EC 1.6.5.3
   NADH [cytosol_0] + 4.5 H+ [cytosol_0] + Ubiquinone-8 [cytosol_0] <-> NAD [cytosol_0] + 3.5 H+ [extracellular_0] + Ubiquinol-8 [cytosol_0]
   Genes: fig|717962.3.peg.101 or (unknown gene and (fig|717962.3.peg.1498 or fig|717962.3.peg.1497) and unknown genes

51. oligopeptide transporting ATPase, EC 3.6.3.23, 3.A.1.5.-
   H2O [cytosol_0] + ATP [cytosol_0] + Gly-Gln [extracellular_0] -> ADP [cytosol_0] + Phosphate [cytosol_0] + H+ [cytosol_0] + Gly-Gln [cytosol_0]
   Genes: (fig|717962.3.peg.2317 or fig|717962.3.peg.2638 or fig|717962.3.peg.2707 or fig|717962.3.peg.2308 or fig|717962.3.peg.2742 or fig|717962.3.peg.174 or fig|717962.3.peg.159 or fig|717962.3.peg.901) or (fig|717962.3.peg.2705 or fig|717962.3.peg.2636) or (fig|717962.3.peg.2741 or fig|717962.3.peg.2309 or fig|717962.3.peg.2706 or fig|717962.3.peg.2637 or fig|717962.3.peg.2318 or fig|717962.3.peg.1434 or fig|717962.3.peg.900 or fig|717962.3.peg.173 or fig|717962.3.peg.158) or (fig|717962.3.peg.169 or fig|717962.3.peg.1431) or (fig|717962.3.peg.2708 or fig|717962.3.peg.2634 or fig|717962.3.peg.2319 or fig|717962.3.peg.899)

52. L arabinose transport via ABC system
   H2O [cytosol_0] + ATP [cytosol_0] + L-Arabinose [extracellular_0] -> ADP [cytosol_0] + Phosphate [cytosol_0] + H+ [cytosol_0] + L-Arabinose [cytosol_0]
   Genes: unknown genes and fig|717962.3.peg.607) or fig|717962.3.peg.1458

53. ATP phosphohydrolase vitamin B12 importing, EC 3.6.3.33
   H2O [cytosol_0] + ATP [cytosol_0] + Vitamin B12r [extracellular_0] -> ADP [cytosol_0] + Phosphate [cytosol_0] + H+ [cytosol_0] + Vitamin B12r [cytosol_0]
   Genes: fig|717962.3.peg.837 and fig|717962.3.peg.836 and fig|717962.3.peg.835

54. D alanine transport via proton symport, EC 2.A.3.1.-
   H+ [extracellular_0] + D-Alanine [extracellular_0] <-> H+ [cytosol_0] + D-Alanine [cytosol_0]
   Genes: fig|717962.3.peg.611

55. monosaccharide transporting ATPase, EC 3.6.3.17
   H2O [cytosol_0] + ATP [cytosol_0] + Thyminose [extracellular_0] -> ADP [cytosol_0] + Phosphate [cytosol_0] + H+ [cytosol_0] + Thyminose [cytosol_0]
   Genes: unknown gene and fig|717962.3.peg.2360 and fig|717962.3.peg.2650 and unknown gene

56. Maltose-ABC transport, EC 3.6.3.18, 3.6.3.19, 3.A.1.1.-
   H2O [cytosol_0] + ATP [cytosol_0] + Maltose [extracellular_0] -> ADP [cytosol_0] + Phosphate [cytosol_0] + H+ [cytosol_0] + Maltose [cytosol_0]
   Genes: unknown genes and fig|717962.3.peg.607) or fig|717962.3.peg.1458

57. acetoacetate transport via proton symport
   H+ [extracellular_0] + Acetoacetate [extracellular_0] <-> H+ [cytosol_0] + Acetoacetate [cytosol_0]
   Genes: RefSeq.717962.3.FP929038.CDS.3331964.3333328.rev

58. Butyrate transport via proton symport reversible
   H+ [extracellular_0] + Butyrate [extracellular_0] <-> H+ [cytosol_0] + Butyrate [cytosol_0]
   Genes: RefSeq.717962.3.FP929038.CDS.3331964.3333328.rev

59. L-lactate reversible transport via proton symport
   H+ [extracellular_0] + L-Lactate [extracellular_0] <-> H+ [cytosol_0] + L-Lactate [cytosol_0]
   Genes: fig|717962.3.peg.2411 or fig|717962.3.peg.1416 or fig|717962.3.peg.1352 or fig|717962.3.peg.1010 or RefSeq.717962.3.FP929038.CDS.2546092.2547792.fwd

60. formate transport in via proton symport
   Formate [extracellular_0] + H+ [extracellular_0] <-> Formate [cytosol_0] + H+ [cytosol_0]
   Genes: fig|717962.3.peg.2832

61. Gly-Try ABC transporters, EC 3.A.1.5.-
   H2O [cytosol_0] + ATP [cytosol_0] + Gly-Tyr [extracellular_0] -> ADP [cytosol_0] + Phosphate [cytosol_0] + H+ [cytosol_0] + Gly-Tyr [cytosol_0]
   Genes: (fig|717962.3.peg.2317 or fig|717962.3.peg.2638 or fig|717962.3.peg.2707 or fig|717962.3.peg.2308 or fig|717962.3.peg.2742 or fig|717962.3.peg.174 or fig|717962.3.peg.159 or fig|717962.3.peg.901) or (fig|717962.3.peg.2705 or fig|717962.3.peg.2636) or (fig|717962.3.peg.2741 or fig|717962.3.peg.2309 or fig|717962.3.peg.2706 or fig|717962.3.peg.2637 or fig|717962.3.peg.2318 or fig|717962.3.peg.1434 or fig|717962.3.peg.900 or fig|717962.3.peg.173 or fig|717962.3.peg.158) or (fig|717962.3.peg.169 or fig|717962.3.peg.1431) or (fig|717962.3.peg.2708 or fig|717962.3.peg.2634 or fig|717962.3.peg.2319 or fig|717962.3.peg.899)

62. ATP phosphohydrolase ferric ion transporting, EC 3.6.3.30, 7.2.2.e
   H2O [cytosol_0] + ATP [cytosol_0] + fe3 [extracellular_0] -> ADP [cytosol_0] + Phosphate [cytosol_0] + H+ [cytosol_0] + fe3 [cytosol_0]
   Genes: unknown gene

63. Proton sodium antiport
   H+ [cytosol_0] + Na+ [extracellular_0] <-> H+ [extracellular_0] + Na+ [cytosol_0]
   Genes: (fig|717962.3.peg.133 or RefSeq.717962.3.FP929038.CDS.3255466.3256713.fwd) or (fig|717962.3.peg.3091 and (fig|717962.3.peg.133 or RefSeq.717962.3.FP929038.CDS.3255466.3256713.fwd))

64. Glycine betaine transport via proton symport reversible, EC 2.A.1.6.-
   H+ [extracellular_0] + BET [extracellular_0] <-> H+ [cytosol_0] + BET [cytosol_0]
   Genes: RefSeq.717962.3.FP929038.CDS.436565.438100.fwd or fig|717962.3.peg.226

65. cobalt transport in/out via permease (no H+)
   Co2+ [cytosol_0] <-> Co2+ [extracellular_0]
   Genes: fig|717962.3.peg.2224

66. L-methionine S-oxide transport via ABC system
   H2O [cytosol_0] + ATP [cytosol_0] + L-Methionine S-oxide [extracellular_0] -> ADP [cytosol_0] + Phosphate [cytosol_0] + H+ [cytosol_0] + L-Methionine S-oxide [cytosol_0]
   Genes: (fig|717962.3.peg.2415 or fig|717962.3.peg.585) and (fig|717962.3.peg.2416 or fig|717962.3.peg.584) and unknown gene

67. Mercury (Hg+2) ABC transporter
   H2O [cytosol_0] + ATP [cytosol_0] + Hg2+ [cytosol_0] -> ADP [cytosol_0] + Phosphate [cytosol_0] + H+ [cytosol_0] + Hg2+ [extracellular_0]
   Genes: fig|717962.3.peg.2139 or fig|717962.3.peg.38 or fig|717962.3.peg.3093 or fig|717962.3.peg.452 or fig|717962.3.peg.81

68. oligopeptide transporting ATPase, EC 3.6.3.23, 3.A.1.5.-
   H2O [cytosol_0] + ATP [cytosol_0] + Ala-Leu [extracellular_0] -> ADP [cytosol_0] + Phosphate [cytosol_0] + H+ [cytosol_0] + Ala-Leu [cytosol_0]
   Genes: (fig|717962.3.peg.2317 or fig|717962.3.peg.2638 or fig|717962.3.peg.2707 or fig|717962.3.peg.2308 or fig|717962.3.peg.2742 or fig|717962.3.peg.174 or fig|717962.3.peg.159 or fig|717962.3.peg.901) or (fig|717962.3.peg.2705 or fig|717962.3.peg.2636) or (fig|717962.3.peg.2741 or fig|717962.3.peg.2309 or fig|717962.3.peg.2706 or fig|717962.3.peg.2637 or fig|717962.3.peg.2318 or fig|717962.3.peg.1434 or fig|717962.3.peg.900 or fig|717962.3.peg.173 or fig|717962.3.peg.158) or (fig|717962.3.peg.169 or fig|717962.3.peg.1431) or (fig|717962.3.peg.2708 or fig|717962.3.peg.2634 or fig|717962.3.peg.2319 or fig|717962.3.peg.899)

69. nitrate transporting ATPase, EC 3.6.3.26, 7.3.2.e
   H2O [cytosol_0] + ATP [cytosol_0] + Nitrate [extracellular_0] -> ADP [cytosol_0] + Phosphate [cytosol_0] + H+ [cytosol_0] + Nitrate [cytosol_0]
   Genes: RefSeq.717962.3.FP929038.CDS.1392712.1393812.rev or RefSeq.717962.3.FP929038.CDS.1375089.1376183.fwd or RefSeq.717962.3.FP929038.CDS.3338253.3339254.rev

70. Nitrate reductase (Ubiquinol-8), EC 1.7.99.4
   2 H+ [cytosol_0] + Nitrate [cytosol_0] + Ubiquinol-8 [cytosol_0] -> H2O [cytosol_0] + 2 H+ [extracellular_0] + Nitrite [cytosol_0] + Ubiquinone-8 [cytosol_0]
   Genes: unknown genes and fig|717962.3.peg.3210 and unknown gene

71. oligopeptide transporting ATPase, EC 3.6.3.23
   H2O [cytosol_0] + ATP [cytosol_0] + gly-asp-L [extracellular_0] -> ADP [cytosol_0] + Phosphate [cytosol_0] + H+ [cytosol_0] + gly-asp-L [cytosol_0]
   Genes: (fig|717962.3.peg.2317 or fig|717962.3.peg.2638 or fig|717962.3.peg.2707 or fig|717962.3.peg.2308 or fig|717962.3.peg.2742 or fig|717962.3.peg.174 or fig|717962.3.peg.159 or fig|717962.3.peg.901) or (fig|717962.3.peg.2705 or fig|717962.3.peg.2636) or (fig|717962.3.peg.2741 or fig|717962.3.peg.2309 or fig|717962.3.peg.2706 or fig|717962.3.peg.2637 or fig|717962.3.peg.2318 or fig|717962.3.peg.1434 or fig|717962.3.peg.900 or fig|717962.3.peg.173 or fig|717962.3.peg.158) or (fig|717962.3.peg.169 or fig|717962.3.peg.1431) or (fig|717962.3.peg.2708 or fig|717962.3.peg.2634 or fig|717962.3.peg.2319 or fig|717962.3.peg.899)

72. phosphate transport inout via three Na symporter, EC 2.A.58.-.-
   Phosphate [extracellular_0] + 3 Na+ [extracellular_0] <-> Phosphate [cytosol_0] + 3 Na+ [cytosol_0]
   Genes: fig|717962.3.peg.2208 or fig|717962.3.peg.458 or fig|717962.3.peg.2209

73. Hypoxanthine ion-coupled transport
   H+ [extracellular_0] + HYXN [extracellular_0] <-> H+ [cytosol_0] + HYXN [cytosol_0]
   Genes: fig|717962.3.peg.43

74. Dipeptide transport via ABC system (gly-pro-L), EC 3.A.1.5.-
   H2O [cytosol_0] + ATP [cytosol_0] + gly-pro-L [extracellular_0] -> ADP [cytosol_0] + Phosphate [cytosol_0] + H+ [cytosol_0] + gly-pro-L [cytosol_0]
   Genes: (fig|717962.3.peg.2317 or fig|717962.3.peg.2638 or fig|717962.3.peg.2707 or fig|717962.3.peg.2308 or fig|717962.3.peg.2742 or fig|717962.3.peg.174 or fig|717962.3.peg.159 or fig|717962.3.peg.901) or (fig|717962.3.peg.2705 or fig|717962.3.peg.2636) or (fig|717962.3.peg.2741 or fig|717962.3.peg.2309 or fig|717962.3.peg.2706 or fig|717962.3.peg.2637 or fig|717962.3.peg.2318 or fig|717962.3.peg.1434 or fig|717962.3.peg.900 or fig|717962.3.peg.173 or fig|717962.3.peg.158) or (fig|717962.3.peg.169 or fig|717962.3.peg.1431) or (fig|717962.3.peg.2708 or fig|717962.3.peg.2634 or fig|717962.3.peg.2319 or fig|717962.3.peg.899)

75. sulfate transport in via proton symport, EC 2.A.53.-.-
   Sulfate [extracellular_0] + H+ [extracellular_0] <-> Sulfate [cytosol_0] + H+ [cytosol_0]
   Genes: fig|717962.3.peg.2588

76. Gly-Leu ABC transporters, EC 3.A.1.5.-
   H2O [cytosol_0] + ATP [cytosol_0] + Gly-Leu [extracellular_0] -> ADP [cytosol_0] + Phosphate [cytosol_0] + H+ [cytosol_0] + Gly-Leu [cytosol_0]
   Genes: (fig|717962.3.peg.2317 or fig|717962.3.peg.2638 or fig|717962.3.peg.2707 or fig|717962.3.peg.2308 or fig|717962.3.peg.2742 or fig|717962.3.peg.174 or fig|717962.3.peg.159 or fig|717962.3.peg.901) or (fig|717962.3.peg.2705 or fig|717962.3.peg.2636) or (fig|717962.3.peg.2741 or fig|717962.3.peg.2309 or fig|717962.3.peg.2706 or fig|717962.3.peg.2637 or fig|717962.3.peg.2318 or fig|717962.3.peg.1434 or fig|717962.3.peg.900 or fig|717962.3.peg.173 or fig|717962.3.peg.158) or (fig|717962.3.peg.169 or fig|717962.3.peg.1431) or (fig|717962.3.peg.2708 or fig|717962.3.peg.2634 or fig|717962.3.peg.2319 or fig|717962.3.peg.899)

77. nonpolar amino acid transporting ATPase, EC 3.6.3.22
   H2O [cytosol_0] + ATP [cytosol_0] + L-Isoleucine [extracellular_0] -> ADP [cytosol_0] + Phosphate [cytosol_0] + H+ [cytosol_0] + L-Isoleucine [cytosol_0]
   Genes: fig|717962.3.peg.1154 or fig|717962.3.peg.1150 or fig|717962.3.peg.1152 or fig|717962.3.peg.1153 or fig|717962.3.peg.1151

78. Biotin ABC transporter
   H2O [cytosol_0] + ATP [cytosol_0] + BIOT [extracellular_0] -> ADP [cytosol_0] + Phosphate [cytosol_0] + H+ [cytosol_0] + BIOT [cytosol_0]
   Genes: fig|717962.3.peg.3110

79. potassium transport out via proton antiport, EC 2.A.37.-.-
   H+ [extracellular_0] + K+ [cytosol_0] <-> H+ [cytosol_0] + K+ [extracellular_0]
   Genes: fig|717962.3.peg.2548 or (fig|717962.3.peg.21 or fig|717962.3.peg.1922) or (fig|717962.3.peg.2549 or fig|717962.3.peg.20 or fig|717962.3.peg.1921)

80. ABC type manganese permease complex, EC 3.6.3.35, 3.A.1.15.-, 7.2.2.c
   H2O [cytosol_0] + ATP [cytosol_0] + Mn2+ [extracellular_0] -> ADP [cytosol_0] + Phosphate [cytosol_0] + Mn2+ [cytosol_0] + H+ [cytosol_0]
   Genes: unknown genes and fig|717962.3.peg.1125

81. O2 transport via diffusion
   O2 [extracellular_0] <-> O2 [cytosol_0]
   Genes: unknown gene

82. Vitamin ABC transport
   H2O [cytosol_0] + ATP [cytosol_0] + Vitamin B12 [extracellular_0] -> ADP [cytosol_0] + Phosphate [cytosol_0] + H+ [cytosol_0] + Vitamin B12 [cytosol_0]
   Genes: fig|717962.3.peg.837 and fig|717962.3.peg.836 and fig|717962.3.peg.835

83. choline transport via proton symport
   H+ [extracellular_0] + Choline [extracellular_0] <-> H+ [cytosol_0] + Choline [cytosol_0]
   Genes: RefSeq.717962.3.FP929038.CDS.436565.438100.fwd

84. Dipeptide transport via ABC system (gly-glu)
   H2O [cytosol_0] + ATP [cytosol_0] + gly-glu-L [extracellular_0] -> ADP [cytosol_0] + Phosphate [cytosol_0] + H+ [cytosol_0] + gly-glu-L [cytosol_0]
   Genes: (fig|717962.3.peg.2317 or fig|717962.3.peg.2638 or fig|717962.3.peg.2707 or fig|717962.3.peg.2308 or fig|717962.3.peg.2742 or fig|717962.3.peg.174 or fig|717962.3.peg.159 or fig|717962.3.peg.901) or (fig|717962.3.peg.2705 or fig|717962.3.peg.2636) or (fig|717962.3.peg.2741 or fig|717962.3.peg.2309 or fig|717962.3.peg.2706 or fig|717962.3.peg.2637 or fig|717962.3.peg.2318 or fig|717962.3.peg.1434 or fig|717962.3.peg.900 or fig|717962.3.peg.173 or fig|717962.3.peg.158) or (fig|717962.3.peg.169 or fig|717962.3.peg.1431) or (fig|717962.3.peg.2708 or fig|717962.3.peg.2634 or fig|717962.3.peg.2319 or fig|717962.3.peg.899)

85. L-valine transport in via proton symport
   H+ [extracellular_0] + L-Valine [extracellular_0] <-> H+ [cytosol_0] + L-Valine [cytosol_0]
   Genes: fig|717962.3.peg.578

86. oligopeptide transporting ATPase, EC 3.6.3.23, 3.A.1.5.-
   H2O [cytosol_0] + ATP [cytosol_0] + Ala-Gln [extracellular_0] -> ADP [cytosol_0] + Phosphate [cytosol_0] + H+ [cytosol_0] + Ala-Gln [cytosol_0]
   Genes: (fig|717962.3.peg.2317 or fig|717962.3.peg.2638 or fig|717962.3.peg.2707 or fig|717962.3.peg.2308 or fig|717962.3.peg.2742 or fig|717962.3.peg.174 or fig|717962.3.peg.159 or fig|717962.3.peg.901) or (fig|717962.3.peg.2705 or fig|717962.3.peg.2636) or (fig|717962.3.peg.2741 or fig|717962.3.peg.2309 or fig|717962.3.peg.2706 or fig|717962.3.peg.2637 or fig|717962.3.peg.2318 or fig|717962.3.peg.1434 or fig|717962.3.peg.900 or fig|717962.3.peg.173 or fig|717962.3.peg.158) or (fig|717962.3.peg.169 or fig|717962.3.peg.1431) or (fig|717962.3.peg.2708 or fig|717962.3.peg.2634 or fig|717962.3.peg.2319 or fig|717962.3.peg.899)

87. Uracil permease, EC 2.A.40.-.-
   H+ [extracellular_0] + Uracil [extracellular_0] <-> H+ [cytosol_0] + Uracil [cytosol_0]
   Genes: fig|717962.3.peg.978

88. Dipeptide transport via ABC system (met-ala), EC 3.A.1.5.-
   H2O [cytosol_0] + ATP [cytosol_0] + met-L-ala-L [extracellular_0] -> ADP [cytosol_0] + Phosphate [cytosol_0] + H+ [cytosol_0] + met-L-ala-L [cytosol_0]
   Genes: (fig|717962.3.peg.2317 or fig|717962.3.peg.2638 or fig|717962.3.peg.2707 or fig|717962.3.peg.2308 or fig|717962.3.peg.2742 or fig|717962.3.peg.174 or fig|717962.3.peg.159 or fig|717962.3.peg.901) or (fig|717962.3.peg.2705 or fig|717962.3.peg.2636) or (fig|717962.3.peg.2741 or fig|717962.3.peg.2309 or fig|717962.3.peg.2706 or fig|717962.3.peg.2637 or fig|717962.3.peg.2318 or fig|717962.3.peg.1434 or fig|717962.3.peg.900 or fig|717962.3.peg.173 or fig|717962.3.peg.158) or (fig|717962.3.peg.169 or fig|717962.3.peg.1431) or (fig|717962.3.peg.2708 or fig|717962.3.peg.2634 or fig|717962.3.peg.2319 or fig|717962.3.peg.899)

89. nonpolar amino acid transporting ATPase, EC 3.6.3.22
   H2O [cytosol_0] + ATP [cytosol_0] + L-Valine [extracellular_0] -> ADP [cytosol_0] + Phosphate [cytosol_0] + H+ [cytosol_0] + L-Valine [cytosol_0]
   Genes: fig|717962.3.peg.1154 or fig|717962.3.peg.1150 or fig|717962.3.peg.1152 or fig|717962.3.peg.1153 or fig|717962.3.peg.1151

90. Dipeptide transport via ABC system (gly-asn), EC 3.A.1.5.-
   H2O [cytosol_0] + ATP [cytosol_0] + gly-asn-L [extracellular_0] -> ADP [cytosol_0] + Phosphate [cytosol_0] + H+ [cytosol_0] + gly-asn-L [cytosol_0]
   Genes: (fig|717962.3.peg.2317 or fig|717962.3.peg.2638 or fig|717962.3.peg.2707 or fig|717962.3.peg.2308 or fig|717962.3.peg.2742 or fig|717962.3.peg.174 or fig|717962.3.peg.159 or fig|717962.3.peg.901) or (fig|717962.3.peg.2705 or fig|717962.3.peg.2636) or (fig|717962.3.peg.2741 or fig|717962.3.peg.2309 or fig|717962.3.peg.2706 or fig|717962.3.peg.2637 or fig|717962.3.peg.2318 or fig|717962.3.peg.1434 or fig|717962.3.peg.900 or fig|717962.3.peg.173 or fig|717962.3.peg.158) or (fig|717962.3.peg.169 or fig|717962.3.peg.1431) or (fig|717962.3.peg.2708 or fig|717962.3.peg.2634 or fig|717962.3.peg.2319 or fig|717962.3.peg.899)

91. Potassium uptake, EC 1.A.1.-.-
   K+ [extracellular_0] <-> K+ [cytosol_0]
   Genes: fig|717962.3.peg.2825 or fig|717962.3.peg.3303

92. oligopeptide transporting ATPase, EC 3.6.3.23, 3.A.1.5.-
   H2O [cytosol_0] + ATP [cytosol_0] + Ala-His [extracellular_0] -> ADP [cytosol_0] + Phosphate [cytosol_0] + H+ [cytosol_0] + Ala-His [cytosol_0]
   Genes: (fig|717962.3.peg.2317 or fig|717962.3.peg.2638 or fig|717962.3.peg.2707 or fig|717962.3.peg.2308 or fig|717962.3.peg.2742 or fig|717962.3.peg.174 or fig|717962.3.peg.159 or fig|717962.3.peg.901) or (fig|717962.3.peg.2705 or fig|717962.3.peg.2636) or (fig|717962.3.peg.2741 or fig|717962.3.peg.2309 or fig|717962.3.peg.2706 or fig|717962.3.peg.2637 or fig|717962.3.peg.2318 or fig|717962.3.peg.1434 or fig|717962.3.peg.900 or fig|717962.3.peg.173 or fig|717962.3.peg.158) or (fig|717962.3.peg.169 or fig|717962.3.peg.1431) or (fig|717962.3.peg.2708 or fig|717962.3.peg.2634 or fig|717962.3.peg.2319 or fig|717962.3.peg.899)

93. CO2 transporter via diffusion
   CO2 [extracellular_0] <-> CO2 [cytosol_0]
   Genes: unknown gene

94. D-Glucose-ABC transport, EC 7.5.2.-
   H2O [cytosol_0] + ATP [cytosol_0] + D-Glucose [extracellular_0] -> ADP [cytosol_0] + Phosphate [cytosol_0] + D-Glucose [cytosol_0] + H+ [cytosol_0]
   Genes: unknown genes and fig|717962.3.peg.607) or fig|717962.3.peg.1458

95. L-tryptophan transport in via proton symport, EC 2.A.3.1.-
   H+ [extracellular_0] + L-Tryptophan [extracellular_0] -> H+ [cytosol_0] + L-Tryptophan [cytosol_0]
   Genes: unknown gene

96. Trimetaphosphate transport in via proton symport
   H+ [extracellular_0] + Thiamine phosphate [extracellular_0] -> H+ [cytosol_0] + Thiamine phosphate [cytosol_0]
   Genes: unknown gene

97. folate transport via proton simport
   H+ [extracellular_0] + Folate [extracellular_0] -> H+ [cytosol_0] + Folate [cytosol_0]
   Genes: unknown gene

98. Heme transport via ABC system
   Heme [extracellular_0] + H2O [cytosol_0] + ATP [cytosol_0] -> H+ [cytosol_0] + Heme [cytosol_0] + Phosphate [cytosol_0] + ADP [cytosol_0]
   Genes: unknown gene

99. chlorideion transport out via diffusion
   Cl- [extracellular_0] -> Cl- [cytosol_0]
   Genes: unknown gene

100. calcium transport in/out via proton antiporter, EC 2.A.19.-.-
   H+ [cytosol_0] + Ca2+ [extracellular_0] -> H+ [extracellular_0] + Ca2+ [cytosol_0]
   Genes: unknown gene

101. Copper transport via ABC system
   H2O [cytosol_0] + ATP [cytosol_0] + Cu2+ [extracellular_0] -> ADP [cytosol_0] + Phosphate [cytosol_0] + Cu2+ [cytosol_0] + H+ [cytosol_0]
   Genes: fig|717962.3.peg.2139 or fig|717962.3.peg.38 or fig|717962.3.peg.3093 or fig|717962.3.peg.452 or fig|717962.3.peg.81

102. Copper transporting ATPase, EC 3.6.3.-, 3.6.3.4, 3.A.3.-.-
   H2O [cytosol_0] + ATP [cytosol_0] + Cu2+ [cytosol_0] -> ADP [cytosol_0] + Phosphate [cytosol_0] + Cu2+ [extracellular_0] + H+ [cytosol_0]
   Genes: fig|717962.3.peg.2139 or fig|717962.3.peg.38 or fig|717962.3.peg.3093 or fig|717962.3.peg.452 or fig|717962.3.peg.81

103. Mg2 importing ATPase, EC 3.6.3.2, 7.2.2.m
   H2O [cytosol_0] + ATP [cytosol_0] + Mg [extracellular_0] -> ADP [cytosol_0] + Phosphate [cytosol_0] + H+ [cytosol_0] + Mg [cytosol_0]
   Genes: unknown gene

104. magnesium transport in/out via permease (no H+), EC 1.A.35.-.-
   Mg [cytosol_0] <-> Mg [extracellular_0]
   Genes: fig|717962.3.peg.2224

105. monosaccharide transporting ATPase, EC 3.6.3.17
   H2O [cytosol_0] + ATP [cytosol_0] + D-Ribose [extracellular_0] -> ADP [cytosol_0] + Phosphate [cytosol_0] + H+ [cytosol_0] + D-Ribose [cytosol_0]
   Genes: unknown gene and fig|717962.3.peg.2360 and fig|717962.3.peg.2650 and unknown gene

106. D-ribose transport out via ABC system, EC 3.A.1.2.-
   H2O [cytosol_0] + ATP [cytosol_0] + D-Ribose [cytosol_0] -> ADP [cytosol_0] + Phosphate [cytosol_0] + H+ [cytosol_0] + D-Ribose [extracellular_0]
   Genes: unknown gene and fig|717962.3.peg.2360 and fig|717962.3.peg.2650 and unknown gene